Lactobacillus rhamnosus strain Lrh42 (Tjmoutinho/Lactobacillus): Nicotinate and nicotinamide metabolism
Organism: Lacticaseibacillus rhamnosus
10 reactions and 9 genes.
The model file names no subsystems; reactions are grouped by the subsystem or pathway that their identifiers have in BiGG, VMH, KEGG or MetaCyc, so a group may be only a fragment of its pathway.

- Phosphate + N-Ribosylnicotinamide <-> H+ + Nicotinamide + Ribose 1-phosphate in the cytosol. N-Ribosylnicotinamide:orthophosphate ribosyltransferase (EC 2.4.2.1), encoded by 47715_._172_._peg_._599.
- H2O + Nicotinamide -> NH3 + Niacin in the cytosol. Nicotinamide amidohydrolase (EC 3.5.1.19, 3.5.1.4), encoded by 47715_._172_._peg_._865.
- Phosphate + Nicotinate D-ribonucleoside <-> H+ + Niacin + Ribose 1-phosphate in the cytosol. Nicotinate D-ribonucleoside:orthophosphate ribosyltransferase (EC 2.4.2.1), encoded by 47715_._172_._peg_._599.
- PPi + Nicotinate ribonucleotide <-> PRPP + Niacin in the cytosol. Nicotinate D-ribonucleotide:diphosphate phosphoribosyltransferase (EC 2.4.2.11), encoded by 47715_._172_._peg_._1931 or 47715_._172_._peg_._866.
- H+ + PRPP + Quinolinate -> CO2 + PPi + Nicotinate ribonucleotide in the cytosol. Nicotinate-nucleotide:pyrophosphate phosphoribosyltransferase (carboxylating) (EC 2.4.2.19), encoded by 47715_._172_._peg_._463.
- ATP + Nicotinate ribonucleotide <-> PPi + Deamido-NAD in the cytosol. ATP:nicotinamide-nucleotide adenylyltransferase (EC 2.7.7.1, 2.7.7.18), encoded by 47715_._172_._peg_._1106 or 47715_._172_._peg_._1106.
- ATP + NH3 + Deamido-NAD -> NAD + PPi + AMP + 2 H+ in the cytosol. deamido-NAD+:ammonia ligase (AMP-forming) (EC 6.3.1.5, 6.3.5.1), encoded by 47715_._172_._peg_._1929.
- ATP + N-Ribosylnicotinamide <-> ADP + H+ + Nicotinamide ribonucleotide in the cytosol. ATP:N-ribosylnicotinamide 5'-phosphotransferase (EC 2.7.1.22), encoded by 47715_._172_._peg_._2605.
- ATP + Nicotinamide ribonucleotide <-> NAD + PPi in the cytosol. ATP:nicotinamide-nucleotide adenylyltransferase (EC 2.7.7.1, 2.7.7.18), encoded by 47715_._172_._peg_._1106.
- ATP + NAD <-> NADP + ADP + H+ in the cytosol. ATP:NAD+ 2'-phosphotransferase (EC 2.7.1.23), encoded by 47715_._172_._peg_._2309.